Alanine and aspartate metabolism in Acinetobacter baumannii Ab44444
Subsystem of AGORA2 Acinetobacter baumannii Ab44444, a genome-scale metabolic model of Acinetobacter baumannii Ab44444, version 2.01. It holds 11 reactions and 19 genes.

reaction | equation | compartment | EC | gene rule | PMID
D-alanine--D-alanine ligase (EC 6.3.2.4) | 2 D-alanine + ATP -> ADP + D-Alanyl-D-alanine + H+ + phosphate | cytosol | 6.3.2.4 | - | -
Alanine Racemase | L-alanine <-> D-alanine | cytosol | 5.1.1.1 | 1168591.3.1718.peg or 1168591.3.3494.peg | -
D-Amino acid dehydrogenase | D-alanine + FAD + H2O -> FADH2 + Ammonium + Pyruvate | cytosol | 1.4.99.1 | W9M_RS13705 or W9M_RS21445 | -
ala-L[c]:3-oxopropanoate aminotransferase | 2-methyl-3-oxopropanoate + L-alanine <-> (S)-3-aminoisobutyric acid + Pyruvate | cytosol | 2.6.1.18 | W9M_RS12430 | -
Argininosuccinate Lyase | N(omega)-(L-Arginino)succinate <-> L-arginine + Fumarate | cytosol | 4.3.2.1 | 1168591.3.3286_26.peg or 1168591.3.950_25.peg | -
Argininosuccinate Synthase | L-aspartate + ATP + L-citrulline -> AMP + N(omega)-(L-Arginino)succinate + H+ + Diphosphate | cytosol | 6.3.4.5 | 1168591.3.2876_23.peg | -
Asparagine Synthase (Glutamine-Hydrolysing) | L-aspartate + ATP + L-glutamine + H2O -> AMP + L-asparagine + L-glutamate + H+ + Diphosphate | cytosol | 6.3.5.4 | - | -
L-Asparagine Amidohydrolase / Cyanoamino Acid Metabolism / Nitrogen Metabolism Ec:3.5.1.1 Ec:3.5.1.38 | L-asparagine + H2O -> L-aspartate + Ammonium | cytosol | 3.5.1.38 | 1168591.3.2505_15.peg or 1168591.3.3126_16.peg | -
L-aspartate 4-carboxy-lyase (L-alanine-forming) irreversible | L-aspartate + H+ -> L-alanine + CO2 | cytosol | - | 1168591.3.1687.peg | -
L-aspartase | L-aspartate -> Fumarate + Ammonium | cytosol | 4.3.1.1 | W9M_RS15000 | -
Aspartate Transaminase | 2-Oxoglutarate + L-aspartate <-> L-glutamate + Oxaloacetate | cytosol | 2.6.1.1 | 1168591.3.1603.peg or 1168591.3.1907.peg or 1168591.3.2540.peg or 1168591.3.2555.peg or 1168591.3.29.peg or 1168591.3.3327.peg or 1168591.3.95.peg | -